One subsystem of CoolingWater_MM_SEED_model (rprops/Ramlibacter--CW), a genome-scale metabolic model of an organism or community that the file does not name: 3 reactions and 5 genes.
The model file names no subsystems; reactions are grouped by the subsystem or pathway that their identifiers have in BiGG, VMH, KEGG or MetaCyc, so a group may be only a fragment of its pathway.

1. cyclohexane 1 2 dione acylhydrolase decyclizing c2, EC 3.7.1.11
   H+ + 6-Oxohexanoate <-> H2O + Cyclohexan-1,2-dione  (cytosol_2)
   Genes: Ga0182890_11424

2. Cyclohexylamine oxygen oxidoreductase deaminating c2, EC 1.4.3.12
   H2O + O2 + Cyclohexanamine <-> NH3 + H2O2 + Cyclohexanone  (cytosol_2)
   Genes: Ga0182890_1232

3. cyclohexane 1 2 dione acylhydrolase decyclizing c3, EC 3.7.1.11
   H+ + 6-Oxohexanoate <-> H2O + Cyclohexan-1,2-dione  (cytosol_3)
   Genes: Ga0182879_109249 or Ga0182879_1047165 or Ga0182879_106514

Subsystem: Caprolactam degradation